# Cardiolipin Biosynthesis CL(a-15:0/i-15:0/i-17:0/i-24:0) (PW535782)

Organism: Mus musculus
Category: Metabolic
Propagated by homology from PW412036

## Reactions among these elements
1. Dihydroxyacetone phosphate + NADH => Glycerol 3-phosphate + NAD; catalysed by Glycerol-3-phosphate dehydrogenase [NAD(+)], cytoplasmic (Gpd1)

## Proteins
Glycerol-3-phosphate dehydrogenase [NAD(+)], cytoplasmic (Gpd1, P13707); Glycerol-3-phosphate dehydrogenase [NAD(+)], cytoplasmic (Gpd1, Q5DTS5); 1-Acyl-sn-glycerol-3-phosphate acyltransferase epsilon (Agpat5, Q9D1E8); 1-acyl-sn-glycerol-3-phosphate acyltransferase epsilon (Agpat5, Q8CGN6); Phosphatidate cytidylyltransferase 2 (Cds2, Q99L43); Phosphatidate cytidylyltransferase 2 (Cds2, Q6NSU1); CDP-diacylglycerol--glycerol-3-phosphate 3-phosphatidyltransferase, mitochondrial (Pgs1, Q8BHF7); CDP-diacylglycerol--glycerol-3-phosphate 3-phosphatidyltransferase, mitochondrial (Pgs1, Q8R4R7); Phosphatidylglycerophosphatase and protein-tyrosine phosphatase 1 (Ptpmt1, Q66GT5); Phosphatidylglycerophosphatase and protein-tyrosine phosphatase 1 (Ptpmt1, Q9D622); Glycerol-3-phosphate acyltransferase; Cardiolipin synthase

## Genes in the diagram
Gpam, Crls1

## Metabolites
Anteisopentadecanoyl-CoA; CDP-DG(a-15:0/i-15:0); CDP-DG(i-17:0/i-24:0); Coenzyme A; Cytidine monophosphate; Cytidine triphosphate; Dihydroxyacetone phosphate; Glycerol 3-phosphate; Hydrogen Ion; Isopentadecanoyl-CoA; NAD; NADH; PG(16:0/16:0); Phosphate; Pyrophosphate; Water

## Description
Cardiolipin (CL) is an important component of the inner mitochondrial membrane where it constitutes about 20% of the total lipid composition. It is essential for the optimal function of numerous enzymes that are involved in mitochondrial energy metabolism (Wikipedia). Cardiolipin biosynthesis occurs mainly in the mitochondria, but there also exists an alternative synthesis route for CDP-diacylglycerol that takes place in the endoplasmic reticulum. This second route may supplement this pathway. All membrane-localized enzymes are coloured dark green in the image. First, dihydroxyacetone phosphate (or glycerone phosphate) from glycolysis is used by the cytosolic enzyme glycerol-3-phosphate dehydrogenase [NAD(+)] to synthesize sn-glycerol 3-phosphate. Second, the mitochondrial outer membrane enzyme glycerol-3-phosphate acyltransferase esterifies an acyl-group to the sn-1 position of sn-glycerol 3-phosphate to form 1-acyl-sn-glycerol 3-phosphate (lysophosphatidic acid or LPA). Third, the enzyme 1-acyl-sn-glycerol-3-phosphate acyltransferase converts LPA into phosphatidic acid (PA or 1,2-diacyl-sn-glycerol 3-phosphate) by esterifying an acyl-group to the sn-2 position of the glycerol backbone. PA is then transferred to the inner mitochondrial membrane to continue cardiolipin synthesis. Fourth, magnesium-dependent phosphatidate cytidylyltransferase catalyzes the conversion of PA into CDP-diacylglycerol. Fifth, CDP-diacylglycerol--glycerol-3-phosphate 3-phosphatidyltransferase synthesizes phosphatidylglycerophosphate (PGP). Sixth, phosphatidylglycerophosphatase and protein-tyrosine phosphatase dephosphorylates PGP to form phosphatidylglycerol (PG). Last, cardiolipin synthase catalyzes the synthesis of cardiolipin by transferring a phosphatidyl group from a second CDP-diacylglycerol to PG. It requires a divalent metal cation cofactor.